Galactose metabolism in Methanosarcina barkeri (strain Fusaro / DSM 804)
Subsystem of Path2Models BMID000000141200, a genome-scale metabolic model of Methanosarcina barkeri (strain Fusaro / DSM 804). It holds 7 reactions and 10 genes.
The model assigns no subsystems; reactions are grouped by the KEGG pathway of their KEGG reaction, so a group may be only a fragment of its pathway. Arrows are two-way because the pipeline did not curate directions.

1. alpha-D-Glucose 1-phosphate 1,6-phosphomutase, EC 5.4.2.10, 5.4.2.2, 5.4.2.5, 5.4.2.6, 5.4.2.8
   alpha-D-glucose 6-phosphate(2-) <-> alpha-D-glucose 1-phosphate(2-)  (intracellular)
   Genes: Mbar_A0721 or Mbar_A2225

2. UTP:alpha-D-glucose-1-phosphate uridylyltransferase, EC 2.7.7.9
   H(+) + diphosphate(3-) + UDP-D-glucose(2-) <-> H(+) + UTP (3-) + alpha-D-glucose 1-phosphate(2-)  (intracellular)
   Genes: Mbar_A1121 or Mbar_A2905

3. UDP-glucose:alpha-D-galactose-1-phosphate uridylyltransferase, EC 2.7.7.12
   alpha-D-galactose 1-phosphate(2-) + UDP-D-glucose(2-) <-> alpha-D-glucose 1-phosphate(2-) + UDP-alpha-D-galactose  (intracellular)
   Genes: Mbar_A0295

4. UDP-glucose 4-epimerase, EC 5.1.3.2
   UDP-D-glucose(2-) <-> UDP-alpha-D-galactose  (intracellular)
   Genes: Mbar_A0021 or Mbar_A0036 or Mbar_A1122

5. UTP:alpha-D-galactose-1-phosphate uridylyltransferase, EC 2.7.7.10
   H(+) + diphosphate(3-) + UDP-alpha-D-galactose <-> H(+) + UTP (3-) + alpha-D-galactose 1-phosphate(2-)  (intracellular)
   Genes: Mbar_A0295

6. ATP:alpha-D-glucose 6-phosphotransferase, EC 2.7.1.1, 2.7.1.2
   H(+) + alpha-D-glucose 6-phosphate(2-) + ADP <-> ATP + alpha-D-glucose  (intracellular)
   Genes: Mbar_A2004 or Mbar_A2005

7. alpha-D-Glucose 6-phosphate phosphohydrolase, EC 3.1.3.9
   H2O + alpha-D-glucose 6-phosphate(2-) <-> phosphate + alpha-D-glucose  (intracellular)
   Genes: Mbar_A2004 or Mbar_A2005

Genes: Mbar_A0721, Mbar_A2225, Mbar_A1121, Mbar_A2905, Mbar_A0021, Mbar_A0036, Mbar_A1122, Mbar_A0295, Mbar_A2004, Mbar_A2005